# Carbapenem biosynthesis - Klebsiella pneumoniae subsp. pneumoniae KPNIH24
KEGG pathway kph00332
Organism: Klebsiella pneumoniae subsp. pneumoniae KPNIH24 (Prokaryotes > Bacteria > Enterobacteria > Klebsiella)
Genes are placed on KEGG's reference pathway by orthology. The organism may not use every step.
Class: Metabolism > Biosynthesis of other secondary metabolites

Reactions:
L-Glutamate => L-Glutamyl 5-phosphate. ATP + L-Glutamate <=> ADP + L-Glutamyl 5-phosphate (R00239, EC 2.7.2.11). Catalysed by glutamate 5-kinase: KPNIH24_23710.
L-Glutamyl 5-phosphate => L-Glutamate 5-semialdehyde. L-Glutamate 5-semialdehyde + Orthophosphate + NADP+ <=> L-Glutamyl 5-phosphate + NADPH + H+ (R03313, EC 1.2.1.41). Catalysed by glutamate-5-semialdehyde dehydrogenase: KPNIH24_23715.
